Path2Models BMID000000141684: Porphyrin and chlorophyll metabolism
Organism: Agrobacterium vitis (strain S4 / ATCC BAA-846)
49 reactions and 62 genes.
The model assigns no subsystems; reactions are grouped by the KEGG pathway of their KEGG reaction, so a group may be only a fragment of its pathway. Arrows are two-way because the pipeline did not curate directions.

1. succinyl-CoA:glycine C-succinyltransferase (decarboxylating), EC 2.3.1.37
   H(+) + glycine + succinyl-CoA(5-) ⇌ CoA + CO(2) + 5-aminolevulinate  (intracellular)
   Genes: Avi_4085
   KEGG R00830

2. 5-aminolevulinate hydro-lyase (adding 5-aminolevulinate and cyclizing; porphobilinogen-forming), EC 4.2.1.24
   H(+) + 2 H2O + porphobilinogen(1-) ⇌ 2 5-aminolevulinate  (intracellular)
   Genes: Avi_1603 or MetaCyc_GH2Y_1214_MONOMER
   KEGG R00036

3. (S)-4-Amino-5-oxopentanoate 4,5-aminomutase, EC 5.4.3.8
   5-aminolevulinate ⇌ (S)-4-amino-5-oxopentanoic acid zwitterion  (intracellular)
   Genes: Avi_0508 or Avi_5231 or MetaCyc_GH2Y_3504_MONOMER
   KEGG R02272

4. L-glutamate-semialdehyde: NADP+ oxidoreductase(L-glutamyl-tRNA(Glu)-forming), EC 1.2.1.70
   H(+) + NADPH + L-glutamyl-tRNA(Glu) ⇌ (S)-4-amino-5-oxopentanoic acid zwitterion + NADP(+) + tRNA(Glu)  (intracellular)
   KEGG R04109

5. R05812, EC 1.3.1.54
   H(+) + cobalt-precorrin-6A + NADPH ⇌ NADP(+) + cobalt-dihydro-precorrin 6  (intracellular)
   Genes: Avi_2628
   KEGG R05812

6. precorrin-6Y:NADP+ oxidoreductase, EC 1.3.1.54
   H(+) + H(+) + precorrin-6A + NADPH ⇌ NADP(+) + precorrin-6B  (intracellular)
   Genes: Avi_2628
   KEGG R05150

7. S-Adenosyl-L-methionine:1-precorrin-6Y C5,15-methyltransferase (C-12-decarboxylating), EC 2.1.1.132
   2 H(+) + CO(2) + precorrin-8X(7-) + 2 S-adenosyl-L-homocysteine ⇌ 2 S-adenosyl-L-methionine + precorrin-6B  (intracellular)
   Genes: Avi_2638 or MetaCyc_GH2Y_1979_MONOMER
   KEGG R05149

8. coproporphyrinogen-III:S-adenosyl-L-methionine oxidoreductase(decarboxylating), EC 1.3.99.22
   2 CO(2) + 2 5'-deoxyadenosine + protoporphyrinogen(2-) + 2 L-methionine zwitterion ⇌ 2 S-adenosyl-L-methionine + coproporphyrinogen III(4-)  (intracellular)
   Genes: Avi_0394 or Avi_2028 or Avi_3221 or MetaCyc_GH2Y_316_MONOMER or MetaCyc_GH2Y_1521_MONOMER or MetaCyc_GH2Y_2405_MONOMER
   KEGG R06895

9. S-adenosyl-L-methionine:uroporphyrin-III C-methyltransferase, EC 2.1.1.107
   H(+) + 2 S-adenosyl-L-homocysteine + dihydrosirohydrochlorin ⇌ 2 S-adenosyl-L-methionine + uroporphyrinogen III(8-)  (intracellular)
   Genes: Avi_2146 or Avi_2624 or Avi_5891
   KEGG R03194

10. S-adenosyl-L-methionine:cobalt-factor-II C20-methyltransferase, EC 2.1.1.151
   H(+) + S-adenosyl-L-homocysteine + cobalt-factor III ⇌ S-adenosyl-L-methionine + cobalt-sirohydrochlorin  (intracellular)
   Genes: Avi_2637
   KEGG R05808

11. R05809, EC 2.1.1.131
   S-adenosyl-L-homocysteine + cobalt-precorrin 4 ⇌ S-adenosyl-L-methionine + cobalt-precorrin 3  (intracellular)
   Genes: Avi_2636
   KEGG R05809

12. cobalt-precorrin-4 methyltransferase, EC 2.1.1.133
   H(+) + S-adenosyl-L-homocysteine + cobalt-precorrin 5 ⇌ S-adenosyl-L-methionine + cobalt-precorrin 4  (intracellular)
   Genes: Avi_2635
   KEGG R05810

13. S-adenosyl-L-methionine:precorrin-4 C20-methyltransferase, EC 2.1.1.130
   H(+) + precorrin-3A(7-) + S-adenosyl-L-homocysteine ⇌ S-adenosyl-L-methionine + dihydrosirohydrochlorin  (intracellular)
   Genes: Avi_2637
   KEGG R03948

14. S-adenosyl-L-methionine:precorrin-3B C17-methyltransferase, EC 2.1.1.131
   2 H(+) + precorrin-4(8-) + S-adenosyl-L-homocysteine ⇌ precorrin-3B(7-) + S-adenosyl-L-methionine  (intracellular)
   Genes: Avi_2636
   KEGG R05180

15. S-adenosyl-L-methionine:precorrin-4 C11 methyltransferase, EC 2.1.1.133
   H(+) + precorrin-5(8-) + S-adenosyl-L-homocysteine ⇌ precorrin-4(8-) + S-adenosyl-L-methionine  (intracellular)
   Genes: Avi_2635 or MetaCyc_GH2Y_1976_MONOMER
   KEGG R05181

16. S-adenosyl-L-methionine:cobalt-precorrin-5B (C1)-methyltransferase, EC 2.1.1.195
   2 H(+) + S-adenosyl-L-homocysteine + cobalt-precorrin-6A ⇌ S-adenosyl-L-methionine + Cobalt-precorrin 5B  (intracellular)
   Genes: Avi_2627
   KEGG R07773

17. cobalt-precorrin 5A acylhydrolase, EC 3.7.1.12
   H(+) + acetaldehyde + Cobalt-precorrin 5B ⇌ 2 H(+) + H2O + cobalt-precorrin 5  (intracellular)
   Genes: Avi_2636
   KEGG R07772

18. S-Adenosyl-L-methionine:uroporphyrin-III C-methyltransferase, EC 1.3.1.76, 2.1.1.107
   H(+) + NADH(2-) + sirohydrochlorin ⇌ NAD(+) + dihydrosirohydrochlorin  (intracellular)
   Genes: Avi_2146 or Avi_5891
   KEGG R03947

19. sirohydrochlorin cobalt-lyase, EC 4.99.1.3
   H(+) + cobalt-sirohydrochlorin ⇌ Co(2+) + sirohydrochlorin  (intracellular)
   Genes: Avi_2641
   KEGG R05807

20. hydrogenobyrinic-acid-a,c-diamide:cobalt cobalt-ligase (ADP-forming), EC 6.6.1.2
   H2O + ATP + Co(2+) + hydrogenobyrinate a,c-diamide ⇌ 3 H(+) + ADP + phosphate + cob(II)yrinic acid a,c diamide(4-)  (intracellular)
   Genes: Avi_2647 or Avi_4045 or Avi_4046 or MetaCyc_GH2Y_1986_MONOMER or MetaCyc_GH2Y_3040_MONOMER or MetaCyc_GH2Y_3041_MONOMER
   KEGG R05227

21. cobyrinate:L-glutamine amido-ligase (ADP-forming), EC 6.3.5.11
   2 H(+) + 2 ADP + 2 L-glutamate + 2 phosphate + cob(II)yrinic acid a,c diamide(4-) ⇌ cob(II)yrinate(6-) + 2 H2O + 2 ATP + 2 L-glutamine zwitterion  (intracellular)
   Genes: Avi_2623
   KEGG R05815

22. R05814, EC 5.4.1.2
   cob(II)yrinate(6-) ⇌ cobalt-precorrin-8X  (intracellular)
   Genes: Avi_2639
   KEGG R05814

23. R05224, EC 6.3.5.9
   2 H2O + 2 ATP + 2 L-glutamine zwitterion + hydrogenobyrinate ⇌ 2 H(+) + 2 ADP + 2 L-glutamate + 2 phosphate + hydrogenobyrinate a,c-diamide  (intracellular)
   Genes: Avi_2623 or MetaCyc_GH2Y_1969_MONOMER
   KEGG R05224

24. L-glutamate:tRNA(Glu) ligase (AMP-forming), EC 6.1.1.17, 6.1.1.24
   ATP + L-glutamate + tRNA(Glu) ⇌ diphosphate(3-) + AMP + L-glutamyl-tRNA(Glu)  (intracellular)
   Genes: Avi_3858 or MetaCyc_GH2Y_2887_MONOMER or MetaCyc_GH2Y_3006_MONOMER
   KEGG R05578

25. protoheme IX farnesyltransferase, EC 2.5.1.-
   H2O + heme b + Farnesyl diphosphate ⇌ diphosphate(3-) + ferroheme o  (intracellular)
   Genes: Avi_1042 or MetaCyc_GH2Y_798_MONOMER
   KEGG R07411

26. R07412
   ferroheme o ⇌ heme a  (intracellular)
   Genes: Avi_1670
   KEGG R07412

27. R05222, EC 2.7.7.62
   H(+) + GTP + adenosylcobinamide phosphate(1-) ⇌ diphosphate(3-) + adenosylcobinamide-GDP  (intracellular)
   Genes: Avi_2650 or MetaCyc_GH2Y_1988_MONOMER
   KEGG R05222

28. R05223, EC 2.7.8.26
   H(+) + GMP(3-) + adenosylcobalamin ⇌ adenosylcobinamide-GDP + alpha-ribazole  (intracellular)
   Genes: Avi_2016 or MetaCyc_GH2Y_1512_MONOMER
   KEGG R05223

29. R04594, EC 3.1.3.73
   alpha-ribazole + phosphate ⇌ alpha-ribazole 5'-phosphate(2-) + H2O  (intracellular)
   KEGG R04594

30. Nicotinate-nucleotide:dimethylbenzimidazole phospho-D-ribosyltransferase, EC 2.4.2.21
   H(+) + alpha-ribazole 5'-phosphate(2-) + nicotinate ⇌ 5,6-dimethylbenzimidazole + nicotinate beta-D-ribonucleotide  (intracellular)
   Genes: Avi_2018 or MetaCyc_GH2Y_1513_MONOMER
   KEGG R04148

31. R05225, EC 6.3.5.10
   4 H(+) + 4 ADP + adenosylcobyrate + 4 L-glutamate + 4 phosphate ⇌ adenosylcob(III)yrinate a,c-diamide + 4 H2O + 4 ATP + 4 L-glutamine zwitterion  (intracellular)
   Genes: Avi_2571 or MetaCyc_GH2Y_1931_MONOMER
   KEGG R05225

32. ATP:cob(I)yrinic acid-a,c-diamide Cobeta-adenosyltransferase, EC 2.5.1.17
   H(+) + ATP + Cob(I)yrinate a,c diamide ⇌ adenosylcob(III)yrinate a,c-diamide + triphosphate(4-)  (intracellular)
   Genes: Avi_2646
   KEGG R05220

33. ATP:cobinamide Cobeta-adenosyltransferase, EC 2.5.1.17
   H(+) + cob(I)inamide + ATP ⇌ triphosphate(4-) + adenosylcobinamide  (intracellular)
   Genes: Avi_2646 or MetaCyc_GH2Y_1985_MONOMER
   KEGG R07268

34. R05221, EC 2.7.1.156
   H(+) + ADP + adenosylcobinamide phosphate(1-) ⇌ ATP + adenosylcobinamide  (intracellular)
   Genes: Avi_2650 or MetaCyc_GH2Y_1988_MONOMER
   KEGG R05221

35. R06558, EC 2.7.1.156
   H(+) + GTP + adenosylcobinamide ⇌ H(+) + GDP(2-) + adenosylcobinamide phosphate(1-)  (intracellular)
   Genes: Avi_2650
   KEGG R06558

36. adenosylcobyric acid:(R)-1-aminopropan-2-yl phosphate ligase, EC 6.3.1.10
   H(+) + ADP + adenosylcobinamide phosphate(1-) + phosphate ⇌ (R)-1-ammoniopropan-2-yl phosphate(1-) + ATP + adenosylcobyrate  (intracellular)
   Genes: Avi_2621 or Avi_2622
   KEGG R06529

37. adenosylcobyric acid:(R)-1-aminopropan-2-ol ligase (ADP-forming), EC 6.3.1.10
   H(+) + adenosylcobinamide + ADP + phosphate ⇌ (2R)-2-hydroxypropylammonium + ATP + adenosylcobyrate  (intracellular)
   Genes: Avi_2621 or Avi_2622
   KEGG R07302

38. adenosylcobinamide amidohydrolase, EC 3.5.1.90
   H2O + adenosylcobinamide ⇌ (2R)-2-hydroxypropylammonium + adenosylcobyrate  (intracellular)
   Genes: Avi_2621 or Avi_2622
   KEGG R05226

39. ATP:cob(I)alamin Co-beta-adenosyltransferase, EC 2.5.1.17
   H(+) + ATP + cob(I)alamin ⇌ triphosphate(4-) + adenosylcobalamin  (intracellular)
   Genes: MetaCyc_GH2Y_1985_MONOMER
   KEGG R01492

40. cob(II)yrinic acid-a,c-diamide:FMN oxidoreductase, EC 1.16.8.1
   2 H(+) + flavin mononucleotide + 2 Cob(I)yrinate a,c diamide ⇌ FMNH2 + 2 cob(II)yrinic acid a,c diamide(4-)  (intracellular)
   Genes: Avi_2423
   KEGG R05218

41. S-Adenosyl-L-methionine:uroporphyrin-III C-methyltransferase, EC 4.99.1.4
   H(+) + 2 H(+) + siroheme ⇌ Fe(2+) + sirohydrochlorin  (intracellular)
   Genes: Avi_2146 or Avi_5891 or MetaCyc_GH2Y_4045_MONOMER or MetaCyc_GH2Y_1607_MONOMER
   KEGG R02864

42. protoheme ferro-lyase (protoporphyrin-forming), EC 4.99.1.1
   2 H(+) + heme b ⇌ Fe(2+) + Protoporphyrin  (intracellular)
   Genes: Avi_3712 or MetaCyc_GH2Y_2775_MONOMER
   KEGG R00310

43. protoporphyrinogen-IX:oxygen oxidoreductase, EC 1.3.3.4
   3 hydrogen peroxide + Protoporphyrin ⇌ protoporphyrinogen(2-) + 3 dioxygen  (intracellular)
   Genes: MetaCyc_GH2Y_2970_MONOMER
   KEGG R03222

44. Coproporphyrinogen:oxygen oxidoreductase(decarboxylating), EC 1.3.3.3
   2 H(+) + dioxygen + coproporphyrinogen III(4-) ⇌ 2 CO(2) + 2 H2O + protoporphyrinogen(2-)  (intracellular)
   Genes: Avi_3221 or Avi_0394 or Avi_2028 or MetaCyc_GH2Y_316_MONOMER or MetaCyc_GH2Y_1521_MONOMER or MetaCyc_GH2Y_2405_MONOMER
   KEGG R03220

45. Uroporphyrinogen-III carboxy-lyase, EC 4.1.1.37
   4 H(+) + uroporphyrinogen III(8-) ⇌ 4 CO(2) + coproporphyrinogen III(4-)  (intracellular)
   Genes: Avi_4393 or MetaCyc_GH2Y_3313_MONOMER
   KEGG R03197

46. Uroporphyrinogen I carboxy-lyase, EC 4.1.1.37
   4 H(+) + uroporphyrinogen I ⇌ 4 CO(2) + coproporphyrinogen I  (intracellular)
   Genes: Avi_4393 or MetaCyc_GH2Y_3313_MONOMER
   KEGG R04972

47. Hydroxymethylbilane hydro-lyase(cyclizing), EC 4.2.1.75
   H2O + uroporphyrinogen III(8-) ⇌ preuroporphyrinogen(8-)  (intracellular)
   Genes: Avi_4146
   KEGG R03165

48. porphobilinogen:(4-[2-carboxyethyl]-3-[carboxymethyl]pyrrol-2-yl)methyltransferase (hydrolysing), EC 2.5.1.61, 4.2.1.24, 4.3.1.8
   H2O + 4 porphobilinogen(1-) ⇌ 4 NH4(+) + preuroporphyrinogen(8-)  (intracellular)
   Genes: Avi_4145
   KEGG R00084

49. Precorrin 8X 11,12-methylmutase, EC 5.4.1.2
   H(+) + precorrin-8X(7-) ⇌ hydrogenobyrinate  (intracellular)
   Genes: Avi_2639 or MetaCyc_GH2Y_1980_MONOMER
   KEGG R05177